A KEGG organism pathway
Organism: Rhodococcus sp. p52 (Prokaryotes > Bacteria > Actinomycetota > Rhodococcus)
Derived from the reference map by orthology, which does not show that the pathway is active here.

Reaction sequence 1:
Step 1: D-Glucose 1-phosphate => dTDP-glucose. dTTP + D-Glucose 1-phosphate <=> Diphosphate + dTDP-glucose (R02328, EC 2.7.7.24). Catalysed by glucose-1-phosphate thymidylyltransferase: IM25_07510.
Step 2: dTDP-glucose => dTDP-4-oxo-6-deoxy-D-glucose. dTDP-glucose <=> dTDP-4-oxo-6-deoxy-D-glucose + H2O (R06513, EC 4.2.1.46). Catalysed by dTDP-glucose 4,6-dehydratase: IM25_07515.
Step 3: dTDP-4-oxo-6-deoxy-D-glucose <=> dTDP-4-dehydro-beta-L-rhamnose (R06514, EC 5.1.3.13). Catalysed by dTDP-4-dehydrorhamnose 3,5-epimerase: IM25_07505.
Step 4: dTDP-4-dehydro-beta-L-rhamnose => dTDP-L-rhamnose. dTDP-L-rhamnose + NADP+ <=> dTDP-4-dehydro-beta-L-rhamnose + NADPH + H+ (R02777, EC 1.1.1.133). Catalysed by dTDP-4-dehydrorhamnose reductase: IM25_22000.

Further reactions:
* D-Glucose 1-phosphate <=> D-Glucose 6-phosphate (R08639, EC 5.4.2.2). Catalysed by phosphoglucomutase: IM25_21245.
* D-Glucose 6-phosphate <=> 1D-myo-Inositol 3-phosphate (R07324, EC 5.5.1.4). Catalysed by myo-inositol-1-phosphate synthase: IM25_05955.
* 1D-myo-Inositol 3-phosphate => myo-Inositol. 1D-myo-Inositol 3-phosphate + H2O <=> myo-Inositol + Orthophosphate (R01187, EC 3.1.3.25). Catalysed by myo-inositol-1(or 4)-monophosphatase: IM25_15830, IM25_19405.
* D-Glucose => D-Glucose 6-phosphate. ATP + D-Glucose <=> ADP + D-Glucose 6-phosphate (R00299, EC 2.7.1.2). Catalysed by glucokinase: IM25_03255, IM25_19910.

Compounds on the reference map, across all species:
D-Glucose; D-Glucose 6-phosphate; D-Glucose 1-phosphate; myo-Inositol; Streptomycin; dTDP-4-dehydro-beta-L-rhamnose; 2,4,6/3,5-Pentahydroxycyclohexanone; dTDP-glucose; Streptidine 6-phosphate; Streptomycin 6-phosphate; 1-Amino-1-deoxy-scyllo-inositol; Dihydrostreptomycin 6-phosphate; 1-Amino-1-deoxy-scyllo-inositol 4-phosphate; 1-Guanidino-1-deoxy-scyllo-inositol 4-phosphate; 1D-1-Guanidino-3-amino-1,3-dideoxy-scyllo-inositol; dTDP-L-rhamnose; dTDP-L-dihydrostreptose; 1D-myo-Inositol 3-phosphate; 1-Guanidino-1-deoxy-scyllo-inositol; 1D-1-Guanidino-1-deoxy-3-dehydro-scyllo-inositol; O-(1->4)-alpha-L-Dihydrostreptosyl-streptidine 6-phosphate; NDP-N-methyl-L-glucosamine; N1-Amidinostreptamine 6-phosphate; dTDP-4-oxo-6-deoxy-D-glucose

Name of this pathway: Streptomycin biosynthesis - Rhodococcus sp. p52
KEGG pathway rhq00521
Class: Metabolism > Biosynthesis of other secondary metabolites

Streptomycin is an aminocyclitol-aminoglycoside antibiotic produced by Streptomyces griseus. Streptomycin consists of aminocyclitol (streptidine), 6-deoxyhexose (streptose), and N-methyl-L-glucosamine moieties, which are formed by independent biosynthetic pathways. All of the moieties are derived from D-glucose. The streptidine moiety is synthesized via myo-inositol, which is then oxidized at C-1 and transaminated to give scyllo-inosamine. After phosphorylation, the compound is transamidinated by arginine. The same procedure is repeated at the C-3 position. The streptose moiety is made from D-glucose via a dTDP-glucose pathway. The exact biosynthetic route for the N-methyl-L-glucosamine moiety is unknown, though the biosynthetic gene cluster have been proposed.

Modules complete in this genome:
* dTDP-L-Rha biosynthesis, Glc-1P => dTDP-L-Rha (M00793)

Drugs:
* Streptomycin (INN)

Related pathways:
* Polyketide sugar unit biosynthesis
